Path2Models BMID000000141222: Steroid degradation
Organism: Geobacillus sp. (strain Y412MC61)
6 reactions and 1 gene.
The model assigns no subsystems; reactions are grouped by the KEGG pathway of their KEGG reaction, so a group may be only a fragment of its pathway. Arrows are two-way because the pipeline did not curate directions.

reaction | equation | compartment | EC | gene rule | PMID
MNXR61251_i: 4,5:9,10-diseco-3-hydroxy-5,9,17-trioxoandrosta-1(10),2-diene-4-oate hydrolase ( (2Z,4Z)-2-hydroxyhexa-2,4-dienoate-forming) | H2O + 3-Hydroxy-5,9,17-trioxo-4,5:9,10-disecoandrosta-1(10),2-dien-4-oate <=> H(+) + 2-Hydroxy-cis-hex-2,4-dienoate + 9,17-dioxo-1,2,3,4,10,19-hexanorandrostan-5-oate | intracellular | 3.7.1.17 | MetaCyc_GI3L_621_MONOMER | -
MNXR56775_i: 3,4-Dihydroxy-9,10-secoandrosta-1,3,5(10)-triene-9,17-dione:oxygen 4,5-oxidoreductase (decyclizing) | H(+) + 3-Hydroxy-5,9,17-trioxo-4,5:9,10-disecoandrosta-1(10),2-dien-4-oate <=> 3,4-dihydroxy-9,10-secoandrosta-1,3,5(10)-triene-9,17-dione + dioxygen | intracellular | 1.13.11.25 | - | -
MNXR61233_i: 3-hydroxy-9,10-secoandrosta-1,3,5(10)-triene-9,17-dione,FMNH2:oxygen oxidoreductase | H(+) + H2O + 3,4-dihydroxy-9,10-secoandrosta-1,3,5(10)-triene-9,17-dione + flavin mononucleotide <=> FMNH2 + dioxygen + 3-hydroxy-9,10-secoandrosta-1,3,5(10)-triene-9,17-dione | intracellular | 1.14.14.12 | - | -
MNXR19078_i: R09885 | 3-hydroxy-9,10-secoandrosta-1,3,5(10)-triene-9,17-dione <=> 9alpha-hydroxyandrosta-1,4-diene-3,17-dione | intracellular | - | - | -
MNXR19062_i: androsta-1,4-diene-3,17-dione,NADH:oxygen oxidoreductase (9alpha-hydroxylating) | H2O + 9alpha-hydroxyandrosta-1,4-diene-3,17-dione + NAD(+) <=> H(+) + NADH(2-) + androsta-1,4-diene-3,17-dione + dioxygen | intracellular | 1.14.13.142 | - | -
MNXR58216_i: androstenedione:acceptor Delta1-oxidoreductase | androstenedione + an oxidized electron acceptor <=> AH2 + androsta-1,4-diene-3,17-dione | intracellular | 1.3.99.4 | - | -